One subsystem of Lactobacillus salivarius strain NCIMB702343 (Tjmoutinho/Lactobacillus), a genome-scale metabolic model of Ligilactobacillus salivarius: 4 reactions and 1 gene.
The model file names no subsystems; reactions are grouped by the subsystem or pathway that their identifiers have in BiGG, VMH, KEGG or MetaCyc, so a group may be only a fragment of its pathway.

reaction | equation | compartment | EC | gene rule | PMID
rxn07312 | S-Adenosyl-L-methionine + Cycloartenol <-> S-Adenosyl-homocysteine + H+ + 24-Methylenecycloartanol | cytosol | 2.1.1.41 | 1624__SBML_DOT-SBML_DOT__peg_._195 | -
S-Adenosyl-L-methionine:zymosterol C-methyltransferase | S-Adenosyl-L-methionine + Zymosterol <-> S-Adenosyl-homocysteine + H+ + Fecosterol | cytosol | 2.1.1.41 | 1624__SBML_DOT-SBML_DOT__peg_._195 | -
(S)-2,3-Epoxysqualene mutase (cyclizing, lanosterol-forming) | Lanosterol -> Squalene 2,3-oxide | cytosol | 5.4.99.7 | - | -
squalene,NADPH:oxygen oxidoreductase (2,3-epoxidizing) | H2O + NADP + Squalene 2,3-oxide -> NADPH + O2 + H+ + Supraene | cytosol | 1.14.13.132, 1.14.99.7 | - | -

Subsystem: Steroid biosynthesis